Cardiolipin Biosynthesis CL(18:1(9Z)/18:2(9Z,12Z)/16:0/18:4(6Z,9Z,12Z,15Z)) (SMP0214787)

Organism: Homo sapiens
Category: Metabolite Pathway / Metabolic

Description:
Cardiolipin (CL) is an important component of the inner mitochondrial membrane where it constitutes about 20% of the total lipid composition. It is essential for the optimal function of numerous enzymes that are involved in mitochondrial energy metabolism (Wikipedia). Cardiolipin biosynthesis occurs mainly in the mitochondria, but there also exists an alternative synthesis route for CDP-diacylglycerol that takes place in the endoplasmic reticulum. This second route may supplement this pathway. All membrane-localized enzymes are coloured dark green in the image. First, dihydroxyacetone phosphate (or glycerone phosphate) from glycolysis is used by the cytosolic enzyme glycerol-3-phosphate dehydrogenase [NAD(+)] to synthesize sn-glycerol 3-phosphate. Second, the mitochondrial outer membrane enzyme glycerol-3-phosphate acyltransferase esterifies an acyl-group to the sn-1 position of sn-glycerol 3-phosphate to form 1-acyl-sn-glycerol 3-phosphate (lysophosphatidic acid or LPA). Third, the enzyme 1-acyl-sn-glycerol-3-phosphate acyltransferase converts LPA into phosphatidic acid (PA or 1,2-diacyl-sn-glycerol 3-phosphate) by esterifying an acyl-group to the sn-2 position of the glycerol backbone. PA is then transferred to the inner mitochondrial membrane to continue cardiolipin synthesis. Fourth, magnesium-dependent phosphatidate cytidylyltransferase catalyzes the conversion of PA into CDP-diacylglycerol. Fifth, CDP-diacylglycerol--glycerol-3-phosphate 3-phosphatidyltransferase synthesizes phosphatidylglycerophosphate (PGP). Sixth, phosphatidylglycerophosphatase and protein-tyrosine phosphatase dephosphorylates PGP to form phosphatidylglycerol (PG). Last, cardiolipin synthase catalyzes the synthesis of cardiolipin by transferring a phosphatidyl group from a second CDP-diacylglycerol to PG. It requires a divalent metal cation cofactor.

Reactions among these elements:
1. Dihydroxyacetone phosphate + NADH => Glycerol 3-phosphate + NAD; catalyst: Glycerol-3-phosphate dehydrogenase [NAD(+)], cytoplasmic (GPD1)
2. Oleoyl-CoA + Glycerol 3-phosphate => Coenzyme A + LysoPA(18:1(9Z)/0:0); catalyst: Glycerol-3-phosphate acyltransferase (GPAM), glycerol-3-phosphate acyltransferase
3. LysoPA(18:1(9Z)/0:0) + Linoleoyl-CoA => PA(18:1(9Z)/18:2(9Z,12Z)) + Coenzyme A; catalyst: 1-Acyl-sn-glycerol-3-phosphate acyltransferase epsilon (AGPAT5)
4. Cytidine triphosphate + PA(18:1(9Z)/18:2(9Z,12Z)) => Pyrophosphate + CDP-DG(18:1(9Z)/18:2(9Z,12Z)); catalyst: Phosphatidate cytidylyltransferase 2 (CDS2)
5. CDP-DG(18:1(9Z)/18:2(9Z,12Z)) + Glycerol 3-phosphate => PGP(18:1(9Z)/18:2(9Z,12Z)) + Cytidine monophosphate; catalyst: CDP-diacylglycerol--glycerol-3-phosphate 3-phosphatidyltransferase, mitochondrial (PGS1)

Proteins:
Glycerol-3-phosphate dehydrogenase [NAD(+)], cytoplasmic (GPD1, P21695); 1-Acyl-sn-glycerol-3-phosphate acyltransferase epsilon (AGPAT5, Q9NUQ2); Phosphatidate cytidylyltransferase 2 (CDS2, O95674); CDP-diacylglycerol--glycerol-3-phosphate 3-phosphatidyltransferase, mitochondrial (PGS1, Q32NB8); Phosphatidylglycerophosphatase and protein-tyrosine phosphatase 1 (PTPMT1, Q8WUK0); Cardiolipin synthase (CRLS1, Q9UJA2); Glycerol-3-phosphate acyltransferase

Genes in the diagram:
GPAM

Metabolites:
CDP-DG(18:1(9Z)/18:2(9Z,12Z)); Coenzyme A; Cytidine monophosphate; Cytidine triphosphate; Dihydroxyacetone phosphate; Glycerol 3-phosphate; Hydrogen Ion; Linoleoyl-CoA; LysoPA(18:1(9Z)/0:0); NAD; NADH; Oleoyl-CoA; PA(18:1(9Z)/18:2(9Z,12Z)); PG(16:0/16:0); PGP(18:1(9Z)/18:2(9Z,12Z)); Phosphate; Pyrophosphate; Water

References:
PMID 16678169, PMID 21173190, PMID 22409430, PMID 18238778, PMID 16460752, PMID 24549054, PMID 7772607, PMID 14702039, PMID 17974005